model (SysBioChalmers/EnzymeConstrained_humanModels), a genome-scale metabolic model of Homo sapiens: subsystems with one or two reactions

Nitrogen metabolism
1. HMR_5407, EC 4.2.1.1
   CO2 + H2O ⇌ carbonate  (extracellular)
   Genes: CA12 or CA2 or CA9 or CA14 or CA6 or CA1 or NAE1 or CA3 or CA4 or CA7 or CA5B or CA5A or CA8 or CA13
   Evidence: PMID 10938543, 11493685, 12713833, 12747791, 14640555, 17259996, 17504134, 17826101, 7011879, 7672338

Fatty acid desaturation (odd-chain)
1. Stearoyl Coenzyme A 9-Desaturase, EC 1.14.19.1
   H+ + heptadecanoyl-CoA + NADPH + O2 → (10Z)-heptadecenoyl-CoA + 2 H2O + NADP+  (cytosol)
   Genes: SCD or SCD5
2. Stearoyl Coenzyme A 9-Desaturase, EC 1.14.19.1
   H+ + heptadecanoyl-CoA + NADPH + O2 → 9-heptadecenoyl-CoA + 2 H2O + NADP+  (cytosol)
   Genes: SCD or SCD5

R group synthesis
1. R Group Artificial Flux (C16:1)
   H+ [mitochondria] + NADPH [mitochondria] + palmitoleoyl-CoA [cytosol] → NADP+ [mitochondria] + R Group 1 Coenzyme A [cytosol]

Heme synthesis
1. Protoporphyrinogen Oxidase, Mitochondrial, EC 1.3.3.4
   3 O2 + 2 protoporphyrinogen IX → 6 H2O + 2 protoporphyrin  (mitochondria)
   Genes: PPOX
   Evidence: PMID 8771201
2. Ferrochelatase, Mitochondrial, EC 4.99.1.1
   Fe2+ + protoporphyrin → 2 H+ + heme  (mitochondria)
   Genes: FECH
   Evidence: PMID 7983009

Heme degradation
1. Heme Oxygenase 1, EC 1.14.99.3
   5 H+ + heme + 3 NADPH + 3 O2 → biliverdin + CO + Fe2+ + 3 H2O + 3 NADP+  (cytosol)
   Genes: HMOX1 or HMOX2
   Evidence: PMID 16356137
2. Bilirubin Di-Glucuronide Production
   bilirubin-monoglucuronoside + UDP-glucuronate → bilirubin-bisglucuronoside + UDP  (endoplasmic reticulum)
   Genes: ENSG00000242366
   Evidence: PMID 6806320, 19880533

Phenylalanine metabolism
1. Phenylalanine Transaminase, Mitochondrial, EC 2.6.1.58
   AKG + phenylalanine ⇌ glutamate + phenylpyruvate  (mitochondria)
   Genes: GOT2 or TAT
2. Glycine-N-Acetyltransferase
   glycine + phenylacetyl-CoA ⇌ CoA + H+ + Phenylacetylglycine  (mitochondria)
   Genes: GLYAT
   Evidence: PMID 18854818, 21591676

Urea cycle
1. Carbon-Dioxide:Ammonia Ligase (ADP-Forming, Carbamate-Phosphorylating), EC 6.3.4.16
   2 ATP + CO2 + H2O + NH4+ → 2 ADP + carbamoyl-phosphate + 3 H+ + Pi  (mitochondria)
   Genes: CPS1
   Evidence: PMID 15897806, 175068, 2893372, 3886433, 4347313, 7248316

Vitamin B2 metabolism
1. FAD Diphosphatase, EC 3.6.1.18, 3.6.1.9
   FAD + H2O → AMP + 2 H+ + FMN  (extracellular)
   Genes: ENPP1

CoA synthesis
1. Phosphopantothenate-Cysteine Ligase, EC 3.1.3.4
   ATP + cysteine + D-4-phosphopantothenate → (R)-4-phosphopantothenoyl-cysteine + AMP + H+ + PPi  (cytosol)
   Genes: PPCS

Beta oxidation of odd-chain fatty acids (peroxisomal)
1. HMR 3056
   10 CoA + 10 H2O + 10 NAD+ + 10 O2 + tricosanoyl-CoA → 10 acetyl-CoA + 10 H+ + 10 H2O2 + 10 NADH + propanoyl-CoA  (peroxisome)
   Evidence: PMID 16756494

Xenobiotics metabolism
1. EX_lvstacid(e)
   lovastatin-hydroxyacid form [extracellular] ⇌ lovastatin-hydroxyacid form [boundary]